Cardiolipin Biosynthesis CL(14:1(11Z)/15:1(9Z)/15:1(11Z)/18:0) (SMP0009025, PW009883)

Organism: Saccharomyces cerevisiae
Category: Metabolite Pathway / Metabolic

Description
The biosynthesis of cardiolipin (CL) begins in the endoplasmic reticulum. Glycerone phosphate interacts with an NADPH resulting in the release of NADP and glycerol 3-phosphate. Glycerol 3-phosphate reacts with glycerol-3-phosphate O-acyltransferase resulting in the release of 1-acyl-sn-glycerol 3-phosphate (lysophosphatidic acid or LysoPA). The resulting compound reacts with an acyl-CoA via lysophosphatidate acyltransferase, resulting in the release of a phosphatidic acid (PA or 1,2-diacyl-sn-glycerol 3-phosphate). Phosphatidic acid is transported to the mitochondrial outer membrane. Once in, it gets transported into the mitochondrial inner membrane. The phosphatidic acid reacts with cytidine triphosphate through a phosphatidate cytidyltransferase resulting in the release of a CDP-diacylglycerol (CDP-DG). The resulting compound reacts with a glycerol 3-phosphate through a CDP-diacylglycerol-glycerol-3-phosphate 3-phosphatidyltransferase resulting in the release of cytidine monophosphate and phosphatidylglycerophosphate (PGP). PGP reacts with phosphatidylglycerophosphatase GEP4 resulting in the release of phosphatidylglycerol (PG). PG reacts with a CDP-DG through a cardiolipin synthase resulting in the release of CL and cytidine monophosphate. Cardiolipin remodelling begins with the removal of an acyl chain to form 1-monolysocardiolipin (1-MLCL) via the lipase Cld1p. This is followed by the enzyme Taz1p transferring an acyl chain from a phospholipid (e.g. phosphatidylcholine) to reform cardiolipin.

Proteins
Glycerol-3-phosphate O-acyltransferase 2 (GPT2, P36148); Glycerol-3-phosphate O-acyltransferase 1 (SCT1, P32784); acyl-CoA:lyso-phospholipid acyltransferase (ALE1, Q08548); Probable 1-acyl-sn-glycerol-3-phosphate acyltransferase (SLC1, P33333); Lipase 4 (TGL4, P36165); Lysophosphatidic acid:oleoyl-CoA acyltransferase 1 (LOA1, Q06508); Lipase 5 (TGL5, Q12043); CDP-diacylglycerol--glycerol-3-phosphate 3-phosphatidyltransferase (PGS1, P25578); Phosphatidate cytidylyltransferase, mitochondrial (TAM41, P53230); Phosphatidylglycerophosphatase GEP4, mitochondrial (GEP4, P38812); Protein UPS1, mitochondrial (UPS1, Q05776); Mitochondrial distribution and morphology protein 34 (MDM34, P53083); Phosphatidate cytidylyltransferase (CDS1, P38221); Mitochondrial distribution and morphology protein 35 (MDM35, O60200); Maintenance of mitochondrial morphology protein 1 (MMM1, P41800); Mitochondrial distribution and morphology protein 10 (MDM10, P18409); Mitochondrial distribution and morphology protein 12 (MDM12, Q92328); Cardiolipin synthase (CMP-forming) (CRD1, Q07560); lipase Cldp1 (CENPK1137D_3078, N1P9W4); transacylase Taz1p (CENPK1137D_1833, N1NWI7)

Metabolites
(2E)-Hexadecenoyl-CoA; 1-MLCL(0:0/16:0/16:0/16:0); 1-palmitoylglycerol 3-phosphate; 2-MLCL(16:0/16:0/16:0/0:0); CDP-DG(14:1(11Z)/15:1(9Z)); CDP-DG(15:1(11Z)/18:0); CL(14:1(11Z)/15:1(9Z)/15:1(11Z)/18:0); Coenzyme A; Cytidine monophosphate; Cytidine triphosphate; Glycerol 3-phosphate; Glycerone phosphate; Hydrogen Ion; NADP; NADPH; PA(14:1(11Z)/15:1(9Z)); PG(16:0/16:0); PGP(16:0/16:0); Palmityl-CoA; Phosphate; Pyrophosphate; Water

Reactions
1. Hydrogen Ion + Glycerone phosphate + NADPH => NADP + Glycerol 3-phosphate
2. (2E)-Hexadecenoyl-CoA + Glycerol 3-phosphate => Coenzyme A + 1-palmitoylglycerol 3-phosphate; enzyme: Glycerol-3-phosphate O-acyltransferase (GPT2, SCT1)
3. Palmityl-CoA + 1-palmitoylglycerol 3-phosphate => Coenzyme A + PA(14:1(11Z)/15:1(9Z)); enzyme: oleoyl-CoA: lysophosphatidate acyltransferase (LOA1, ALE1, TGL4, SLC1, TGL5)
4. Transport: PA(14:1(11Z)/15:1(9Z)) [Mitochondrial Outer Membrane] => PA(14:1(11Z)/15:1(9Z)) [Inner Membrane]; transporter: Ups1/Mdm35p heterodimer (UPS1, MDM35)
5. Transport: PA(14:1(11Z)/15:1(9Z)) [Endoplasmic Reticulum] => PA(14:1(11Z)/15:1(9Z)) [Mitochondrial Outer Membrane]; transporter: ERMES COMPLEX (MMM1, MDM12, MDM10, MDM34)
6. PA(14:1(11Z)/15:1(9Z)) + Cytidine triphosphate + Hydrogen Ion => CDP-DG(14:1(11Z)/15:1(9Z)) + Pyrophosphate; enzyme: Phosphatidate cytidylyltransferase (CDS1, TAM41); EC 2.7.7.41
7. CDP-DG(14:1(11Z)/15:1(9Z)) + Glycerol 3-phosphate => Cytidine monophosphate + PGP(16:0/16:0) + Hydrogen Ion; enzyme: CDP-diacylglycerol--glycerol-3-phosphate 3-phosphatidyltransferase (PGS1); EC 2.7.8.5
8. Water + PGP(16:0/16:0) => PG(16:0/16:0) + Phosphate; enzyme: Phosphatidylglycerophosphatase GEP4, mitochondrial (GEP4); EC 3.1.3.27
9. CDP-DG(15:1(11Z)/18:0) + PG(16:0/16:0) => Cytidine monophosphate + Hydrogen Ion + CL(14:1(11Z)/15:1(9Z)/15:1(11Z)/18:0); enzyme: Cardiolipin synthase (CMP-forming) (CRD1); EC 2.7.8.41
10. CL(14:1(11Z)/15:1(9Z)/15:1(11Z)/18:0) => CL(14:1(11Z)/15:1(9Z)/15:1(11Z)/18:0) (the change is not specified)
11. CL(14:1(11Z)/15:1(9Z)/15:1(11Z)/18:0) => 1-MLCL(0:0/16:0/16:0/16:0); enzyme: lipase Cldp1 (CENPK1137D_3078)
12. 1-MLCL(0:0/16:0/16:0/16:0) => 2-MLCL(16:0/16:0/16:0/0:0)
13. 2-MLCL(16:0/16:0/16:0/0:0) => 2-MLCL(16:0/16:0/16:0/0:0) (the change is not specified)
14. 2-MLCL(16:0/16:0/16:0/0:0) => CL(14:1(11Z)/15:1(9Z)/15:1(11Z)/18:0); enzyme: transacylase Taz1p (CENPK1137D_1833)

References
PMID 8196651, PMID 7961476, PMID 15210723, PMID 7476212, PMID 8789261, PMID 9169874, PMID 11544256, PMID 8196765, PMID 24374639, PMID 7608137, PMID 1332308, PMID 8972579, PMID 8203164